Carbon fixation in photosynthetic organisms in Veillonella atypica
Subsystem of 39777.9 (emmamglass/PATHGENN), a genome-scale metabolic model of Veillonella atypica. It holds 3 reactions and 5 genes.
The model file names no subsystems; reactions are grouped by the subsystem or pathway that their identifiers have in BiGG, VMH, KEGG or MetaCyc, so a group may be only a fragment of its pathway.
Gene identifiers with a prefix, such as plm:Plim_1373, appear to be sequence matches in KEGG and can belong to other species.

1. 3-phospho-D-glycerate carboxy-lyase (dimerizing) (rxn38286_c), EC 4.1.1.39
   H2O + CO2 + D-Ribulose 1,5-bisphosphate ⇌ 2 H+ + 2 3-Phosphoglycerate  (cytosol)
   Genes: plm:Plim_1373 or vat:B7L28_06360

2. Transketolase, Putative (rxn31366_c), EC 2.2.1.1
   D-fructose-6-phosphate + Glyceraldehyde3-phosphate ⇌ D-Xylulose5-phosphate + D-Erythrose4-phosphate  (cytosol)
   Genes: vat:B7L28_03875 or vat:B7L28_03870

3. Sedoheptulose 1,7-Bisphosphate D-Glyceraldehyde-3-Phosphate-Lyase (rxn31868_c), EC 4.1.2.-, 4.1.2.13
   Glycerone-phosphate + D-Erythrose4-phosphate ⇌ Sedoheptulose 1,7-bisphosphate  (cytosol)
   Genes: vat:B7L28_05700

Genes: vat:B7L28_05700, plm:Plim_1373, vat:B7L28_06360, vat:B7L28_03875, vat:B7L28_03870